A KEGG organism pathway
Organism: Actinomyces weissii (Prokaryotes > Bacteria > Actinomycetota > Actinomyces) (part 4 of 5)
Projected from a reference pathway through KEGG orthologs, so not all of it need apply to this organism.

[Further reactions]
alpha-D-Glucose <=> beta-D-Glucose (R01602, EC 5.1.3.3). Catalysed by aldose 1-epimerase: JG540_02030.
beta-D-Glucose <=> beta-D-Glucose 6-phosphate. ATP + beta-D-Glucose <=> ADP + beta-D-Glucose 6-phosphate (R01600, EC 2.7.1.2). Catalysed by glucokinase: JG540_03665, JG540_06385.
beta-D-Glucose <=> beta-D-Glucose 6-phosphate. Polyphosphate + beta-D-Glucose <=> Polyphosphate + beta-D-Glucose 6-phosphate (R02187, EC 2.7.1.63). Catalysed by polyphosphate glucokinase: JG540_02550, JG540_06340.
alpha-D-Glucose <=> Dextrin. Dextrin + H2O <=> D-Glucose + Dextrin (R01791, EC 3.2.1.10). Catalysed by oligo-1,6-glucosidase: JG540_07590.
alpha-D-Glucose 6-phosphate <=> alpha-D-Glucose. Protein N(pi)-phospho-L-histidine + D-Glucose <=> Protein histidine + alpha-D-Glucose 6-phosphate (R02738, EC 2.7.1.199). Catalysed by sugar PTS system EIIA component: JG540_07205; glucose PTS system EIICB or EIICBA component: JG540_04275.
CTP <=> CMP. CTP + H2O <=> CMP + Diphosphate (R00515, EC 3.6.1.-). Catalysed by nucleoside triphosphate pyrophosphatase: maf (JG540_08230).
CMP <=> Cytidine. CMP + H2O <=> Cytidine + Orthophosphate (R00511, EC 3.1.3.5). Catalysed by 5'-nucleotidase: JG540_01490, JG540_10110.
Cytidine <=> Uridine. Cytidine + H2O <=> Uridine + Ammonia (R01878, EC 3.5.4.5). Catalysed by cytidine deaminase: JG540_07265.
dCTP <=> dUTP. dCTP + H2O <=> dUTP + Ammonia (R02325, EC 3.5.4.13). Catalysed by dCTP deaminase: JG540_01285.
dUDP <=> dUMP. ATP + dUMP <=> ADP + dUDP (R02098, EC 2.7.4.9). Catalysed by dTMP kinase: tmk.
dUTP <=> UTP. UTP + Formate <=> dUTP + CO2 + H2O (R11635, EC 1.1.98.6). Catalysed by ribonucleoside-triphosphate reductase (formate): JG540_00830.
CTP <=> dCTP. CTP + Formate <=> dCTP + CO2 + H2O (R11636, EC 1.1.98.6). Catalysed by ribonucleoside-triphosphate reductase (formate): JG540_00830.
L-Serine <=> Dehydroalanine. L-Serine <=> Dehydroalanine + H2O (R00590, EC 4.3.1.17). Catalysed by L-serine dehydratase: JG540_00305.
L-Serine <=> 5,10-Methylenetetrahydromethanopterin. L-Serine + 5,6,7,8-Tetrahydromethanopterin <=> 5,10-Methylenetetrahydromethanopterin + Glycine + H2O (R09099, EC 2.1.2.1). Catalysed by glycine hydroxymethyltransferase: JG540_03050.
Chitobiose <=> N-Acetyl-D-glucosamine. Chitobiose + H2O <=> 2 N-Acetyl-D-glucosamine (R00022, EC 3.2.1.52). Catalysed by beta-N-acetylhexosaminidase: JG540_01545; hexosaminidase: JG540_01310, JG540_04015, JG540_09680.
Uroporphyrinogen I <=> Coproporphyrinogen I. Uroporphyrinogen I <=> Coproporphyrinogen I + 4 CO2 (R04972, EC 4.1.1.37). Catalysed by uroporphyrinogen decarboxylase: JG540_09425.
Hydroxyproline <=> L-1-Pyrroline-3-hydroxy-5-carboxylate. Hydroxyproline + NAD+ <=> L-1-Pyrroline-3-hydroxy-5-carboxylate + NADH + H+ (R03291, EC 1.5.1.2). Catalysed by pyrroline-5-carboxylate reductase: proC.
Hydroxyproline <=> L-1-Pyrroline-3-hydroxy-5-carboxylate. Hydroxyproline + NADP+ <=> L-1-Pyrroline-3-hydroxy-5-carboxylate + NADPH + H+ (R03293, EC 1.5.1.2). Catalysed by pyrroline-5-carboxylate reductase: proC.
alpha-D-Ribose 1-phosphate <=> D-Ribose 5-phosphate (R01057, EC 5.4.2.2). Catalysed by phosphoglucomutase: JG540_09840.
UMP <=> UTP. UTP + H2O <=> UMP + Diphosphate (R00662, EC 3.6.1.-). Catalysed by nucleoside triphosphate pyrophosphatase: maf.
UMP <=> Uridine. UMP + H2O <=> Uridine + Orthophosphate (R00963, EC 3.1.3.5). Catalysed by 5'-nucleotidase: JG540_01490, JG540_10110.
UMP <=> Uracil. UMP + Diphosphate <=> Uracil + 5-Phospho-alpha-D-ribose 1-diphosphate (R00966, EC 2.4.2.9). Catalysed by uracil phosphoribosyltransferase: upp (JG540_09615); pyrimidine operon attenuation protein / uracil phosphoribosyltransferase: pyrR (JG540_05070).
Thiamin diphosphate <=> Thiamin monophosphate. Thiamin diphosphate + H2O <=> Thiamin monophosphate + Orthophosphate (R00615, EC 3.6.1.-). Catalysed by ribosome biogenesis GTPase / thiamine phosphate phosphatase: rsgA.
Thiamin diphosphate <=> Thiamin triphosphate. Thiamin diphosphate + ADP <=> Thiamin triphosphate + AMP (R11319, EC 2.7.4.3). Catalysed by adenylate kinase: JG540_02490.
1-Phosphatidyl-D-myo-inositol <=> Inositol 1-phosphate. 1-Phosphatidyl-D-myo-inositol + H2O <=> Inositol 1-phosphate + 1,2-Diacyl-sn-glycerol (R03332, EC 4.6.1.13). Catalysed by 1-phosphatidylinositol phosphodiesterase: JG540_05805.
Inositol 1-phosphate <=> myo-Inositol. Inositol 1-phosphate + H2O <=> myo-Inositol + Orthophosphate (R01185, EC 3.1.3.25). Catalysed by myo-inositol-1(or 4)-monophosphatase: JG540_05695.
myo-Inositol <=> 2,4,6/3,5-Pentahydroxycyclohexanone. myo-Inositol + NAD+ <=> 2,4,6/3,5-Pentahydroxycyclohexanone + NADH + H+ (R01183, EC 1.1.1.18). Catalysed by myo-inositol 2-dehydrogenase / D-chiro-inositol 1-dehydrogenase: iolG (JG540_02730), JG540_02780.
2,4,6/3,5-Pentahydroxycyclohexanone <=> 3D-3,5/4-Trihydroxycyclohexane-1,2-dione. 2,4,6/3,5-Pentahydroxycyclohexanone <=> 3D-3,5/4-Trihydroxycyclohexane-1,2-dione + H2O (R02782, EC 4.2.1.44). Catalysed by inosose dehydratase: iolE (JG540_02805).
3D-3,5/4-Trihydroxycyclohexane-1,2-dione <=> 5-Deoxy-D-glucuronate. 3D-3,5/4-Trihydroxycyclohexane-1,2-dione + H2O <=> 5-Deoxy-D-glucuronate (R08603, EC 3.7.1.22). Catalysed by 3D-(3,5/4)-trihydroxycyclohexane-1,2-dione acylhydrolase (decyclizing): iolD (JG540_02770).
5-Deoxy-D-glucuronate <=> 2-Deoxy-5-keto-D-gluconic acid (R08503, EC 5.3.1.30). Catalysed by 5-deoxy-glucuronate isomerase: iolB (JG540_02765).
1-Phosphatidyl-D-myo-inositol <=> Phosphatidyl-myo-inositol monomannoside. GDP-D-mannose + 1-Phosphatidyl-D-myo-inositol <=> GDP + Phosphatidyl-myo-inositol monomannoside (R12038, EC 2.4.1.345). Catalysed by phosphatidyl-myo-inositol alpha-mannosyltransferase: JG540_04855.
2-Polyprenyl-6-methoxy-1,4-benzoquinone <=> 2-Polyprenyl-3-methyl-6-methoxy-1,4-benzoquinone. 2-Polyprenyl-6-methoxy-1,4-benzoquinone + S-Adenosyl-L-methionine <=> 2-Polyprenyl-3-methyl-6-methoxy-1,4-benzoquinone + S-Adenosyl-L-homocysteine (R08774). Catalysed by demethylmenaquinone methyltransferase / 2-methoxy-6-polyprenyl-1,4-benzoquinol methylase: JG540_08385.
Links Ubiquinol and Ubiquinone. 2 Ubiquinol + Oxygen + 4 H+ <=> 2 Ubiquinone + 2 H2O + 4 H+ (R11325, EC 7.1.1.7). Catalysed by cytochrome bd ubiquinol oxidase subunit I: JG540_06475; cytochrome bd ubiquinol oxidase subunit II: cydB (JG540_06480).
meso-2,6-Diaminoheptanedioate <=> UDP-N-acetylmuramoyl-L-alanyl-gamma-D-glutamyl-meso-2,6-diaminopimelate. ATP + UDP-N-acetylmuramoyl-L-alanyl-D-glutamate + meso-2,6-Diaminoheptanedioate <=> ADP + Orthophosphate + UDP-N-acetylmuramoyl-L-alanyl-gamma-D-glutamyl-meso-2,6-diaminopimelate (R02788, EC 6.3.2.13). Catalysed by UDP-N-acetylmuramoyl-L-alanyl-D-glutamate--2,6-diaminopimelate ligase: JG540_04085.
UDP-N-acetylmuramoyl-L-alanyl-gamma-D-glutamyl-meso-2,6-diaminopimelate <=> UDP-N-acetylmuramoyl-L-alanyl-D-glutamyl-6-carboxy-L-lysyl-D-alanyl-D-alanine. ATP + UDP-N-acetylmuramoyl-L-alanyl-gamma-D-glutamyl-meso-2,6-diaminopimelate + D-Alanyl-D-alanine <=> ADP + Orthophosphate + UDP-N-acetylmuramoyl-L-alanyl-D-glutamyl-6-carboxy-L-lysyl-D-alanyl-D-alanine (R04617, EC 6.3.2.10). Catalysed by UDP-N-acetylmuramoyl-tripeptide--D-alanyl-D-alanine ligase: JG540_04090.
UDP-N-acetylmuramoyl-L-alanyl-D-glutamyl-6-carboxy-L-lysyl-D-alanyl-D-alanine <=> Undecaprenyl-diphospho-N-acetylmuramoyl-L-alanyl-D-glutamyl-meso-2,6-diaminopimeloyl-D-alanyl-D-alanine. UDP-N-acetylmuramoyl-L-alanyl-D-glutamyl-6-carboxy-L-lysyl-D-alanyl-D-alanine + di-trans,poly-cis-Undecaprenyl phosphate <=> UMP + Undecaprenyl-diphospho-N-acetylmuramoyl-L-alanyl-D-glutamyl-meso-2,6-diaminopimeloyl-D-alanyl-D-alanine (R05630, EC 2.7.8.13). Catalysed by phospho-N-acetylmuramoyl-pentapeptide-transferase: JG540_04095.
Undecaprenyl-diphospho-N-acetylmuramoyl-L-alanyl-D-glutamyl-meso-2,6-diaminopimeloyl-D-alanyl-D-alanine <=> Undecaprenyl-diphospho-N-acetylmuramoyl-(N-acetylglucosamine)-L-alanyl-D-glutamyl-meso-2,6-diaminopimeloyl-D-alanyl-D-alanine. Undecaprenyl-diphospho-N-acetylmuramoyl-L-alanyl-D-glutamyl-meso-2,6-diaminopimeloyl-D-alanyl-D-alanine + UDP-N-acetyl-alpha-D-glucosamine <=> Undecaprenyl-diphospho-N-acetylmuramoyl-(N-acetylglucosamine)-L-alanyl-D-glutamyl-meso-2,6-diaminopimeloyl-D-alanyl-D-alanine + UDP (R05032, EC 2.4.1.227). Catalysed by UDP-N-acetylglucosamine--N-acetylmuramyl-(pentapeptide) pyrophosphoryl-undecaprenol N-acetylglucosamine transferase: murG (JG540_04110).
Sucrose <=> D-Glucose + D-Fructose. Sucrose + H2O <=> D-Fructose + D-Glucose (R00801, EC 3.2.1.10, 3.2.1.20, 3.2.1.26). Catalysed by oligo-1,6-glucosidase: JG540_07590; alpha-glucosidase: JG540_00380; beta-fructofuranosidase: JG540_05320.
Sucrose <=> D-Fructose. Sucrose + Amylose <=> D-Fructose + Amylose (R01823, EC 2.4.1.4). Catalysed by amylosucrase: JG540_00300.
D-Glucose + ADP-glucose <=> alpha,alpha-Trehalose. ADP-glucose + D-Glucose <=> alpha,alpha-Trehalose + ADP (R08946, EC 2.4.1.245). Catalysed by trehalose synthase: JG540_01455.
UDP-glucose <=> alpha,alpha-Trehalose. UDP-glucose + D-Glucose <=> alpha,alpha-Trehalose + UDP (R11306, EC 2.4.1.245). Catalysed by trehalose synthase: JG540_01455.
3-Hydroxyanthranilate <=> Cinnavalininate. 2 3-Hydroxyanthranilate + 4 Oxygen <=> Cinnavalininate + 2 Superoxide + 2 Hydrogen peroxide + 2 H+ (R02670, EC 1.11.1.6). Catalysed by catalase: JG540_04600.
Nicotinate D-ribonucleotide <=> Nicotinate. Nicotinate D-ribonucleotide + Diphosphate + ADP + Orthophosphate <=> Nicotinate + 5-Phospho-alpha-D-ribose 1-diphosphate + ATP + H2O + H+ (R01724, EC 6.3.4.21). Catalysed by nicotinate phosphoribosyltransferase: JG540_03705.
Nicotinate D-ribonucleotide <=> Deamino-NAD+. Deamino-NAD+ + H2O <=> AMP + Nicotinate D-ribonucleotide (R03004, EC 3.6.1.22). Catalysed by NAD+ diphosphatase: nudC (JG540_07395).
Nicotinate D-ribonucleotide <=> Nicotinate D-ribonucleoside. Nicotinate D-ribonucleotide + H2O <=> Nicotinate D-ribonucleoside + Orthophosphate (R03346, EC 3.1.3.5). Catalysed by 5'-nucleotidase: JG540_01490, JG540_10110.
Nicotinate D-ribonucleoside <=> Nicotinate. Nicotinate D-ribonucleoside + Orthophosphate <=> Nicotinate + alpha-D-Ribose 1-phosphate + H+ (R02295, EC 2.4.2.1). Catalysed by purine-nucleoside phosphorylase: JG540_09575; purine-nucleoside phosphorylase: deoD.
NAD+ <=> NADP+. ATP + NAD+ <=> ADP + NADP+ (R00104, EC 2.7.1.23). Catalysed by NAD+ kinase: JG540_04370.
dGDP <=> dGTP. dGTP + Pyruvate <=> dGDP + Phosphoenolpyruvate (R01858, EC 2.7.1.40). Catalysed by pyruvate kinase: pyk.
dGDP <=> dGMP. ATP + dGMP <=> ADP + dGDP (R02090, EC 2.7.4.8). Catalysed by guanylate kinase: gmk.
L-Alanine <=> Pyruvate. L-Alanine + NAD+ + H2O <=> Pyruvate + Ammonia + NADH + H+ (R00396, EC 1.4.1.1). Catalysed by alanine dehydrogenase: ald (JG540_08300).
L-Alanine <=> D-Alanine (R00401, EC 5.1.1.1). Catalysed by alanine racemase: alr (JG540_02600).
L-Citrulline <=> L-Arginine. L-Arginine + H2O <=> L-Citrulline + Ammonia (R00552, EC 3.5.3.6). Catalysed by arginine deiminase: JG540_09255.
4-Guanidinobutanoate <=> 4-Aminobutanoate. L-Arginine + 4-Aminobutanoate <=> L-Ornithine + 4-Guanidinobutanoate (R01989, EC 2.1.4.1). Catalysed by glycine amidinotransferase: JG540_09270.
Indole <=> L-Tryptophan. L-Serine + Indole <=> L-Tryptophan + H2O (R00674, EC 4.2.1.20). Catalysed by tryptophan synthase beta chain: trpB.
Pyridoxamine phosphate <=> Pyridoxamine. ATP + Pyridoxamine <=> ADP + Pyridoxamine phosphate (R02493, EC 2.7.1.35). Catalysed by pyridoxine kinase: JG540_00295.
O-Phospho-L-serine <=> L-Cysteine. O-Phospho-L-serine + Hydrogen sulfide <=> L-Cysteine + Orthophosphate (R07274, EC 2.5.1.47). Catalysed by cysteine synthase: cysK.
Thymine <=> Thymidine. Thymidine + Orthophosphate <=> Thymine + 2-Deoxy-D-ribose 1-phosphate (R01570, EC 2.4.2.4). Catalysed by thymidine phosphorylase: JG540_07260.
dTTP <=> dTMP. dTTP + H2O <=> dTMP + Diphosphate (R11323, EC 3.6.1.-). Catalysed by nucleoside triphosphate pyrophosphatase: maf.
Thymidine <=> dTMP. dTMP + H2O <=> Thymidine + Orthophosphate (R01569, EC 3.1.3.5). Catalysed by 5'-nucleotidase: JG540_01490, JG540_10110.
Biotin <=> Biotinyl-5'-AMP. ATP + Biotin <=> Diphosphate + Biotinyl-5'-AMP (R01074, EC 6.3.4.15). Catalysed by BirA family transcriptional regulator, biotin operon repressor / biotin---[acetyl-CoA-carboxylase] ligase: JG540_08225.
Biotinyl-5'-AMP <=> Holo-[carboxylase]. Biotinyl-5'-AMP + Apo-[carboxylase] <=> AMP + Holo-[carboxylase] (R05145, EC 6.3.4.15). Catalysed by BirA family transcriptional regulator, biotin operon repressor / biotin---[acetyl-CoA-carboxylase] ligase: JG540_08225.
HCO3- <=> CO2. HCO3- + H+ <=> CO2 + H2O (R10092, EC 4.2.1.1). Catalysed by carbonic anhydrase: JG540_02965.
ADP-glucose <=> alpha-Maltose 1-phosphate. ADP-glucose + D-Glucose 1-phosphate <=> ADP + alpha-Maltose 1-phosphate (R11530, EC 2.4.1.342). Catalysed by alpha-maltose-1-phosphate synthase: glgA (JG540_06015).
alpha-Maltose 1-phosphate <=> Amylose. alpha-Maltose 1-phosphate + Amylose(n) <=> Orthophosphate + Amylose(n+2) (R09994, EC 2.4.99.16). Catalysed by starch synthase (maltosyl-transferring): JG540_07455.
Starch <=> Dextrin. Starch <=> Dextrin + Maltose (R02112, EC 3.2.1.1). Catalysed by alpha-amylase: JG540_02850.
Maltodextrin <=> Maltose. Maltodextrin + H2O <=> Maltose (R11262, EC 3.2.1.1). Catalysed by alpha-amylase: JG540_02850.
Maltose <=> D-Glucose. Maltose + H2O <=> 2 D-Glucose (R00028, EC 3.2.1.20). Catalysed by alpha-glucosidase: JG540_00380.
Maltose <=> D-Glucose. Amylose + n D-Glucose <=> n Maltose (R05196, EC 2.4.1.25). Catalysed by 4-alpha-glucanotransferase: malQ.
Maltose <=> alpha-Maltose 1-phosphate. ATP + Maltose <=> ADP + alpha-Maltose 1-phosphate (R09945, EC 2.7.1.175). Catalysed by maltokinase: JG540_07460.
Tetrahydrobiopterin <=> 7,8-Dihydrobiopterin. Tetrahydrobiopterin + NADP+ <=> 7,8-Dihydrobiopterin + NADPH + H+ (R11765, EC 1.5.1.3). Catalysed by dihydrofolate reductase: JG540_03295.
Galactosylceramide <=> GM4. Galactosylceramide + N-Acetylneuraminate <=> GM4 + H2O (R04018, EC 3.2.1.18). Catalysed by sialidase-1: JG540_01295, JG540_02880.
Reduced FMN <=> FMN. Reduced FMN + NADP+ <=> FMN + NADPH + H+ (R05706, EC 1.5.1.38). Catalysed by FMN reductase: JG540_07725; FMN reductase (NADPH): JG540_01315.
Propanoate <=> Propanoyl phosphate. ATP + Propanoate <=> ADP + Propanoyl phosphate (R01353, EC 2.7.2.1). Catalysed by acetate kinase: JG540_02720.
D-Tagatose 6-phosphate <=> D-Tagatose 1,6-bisphosphate. D-Tagatose 6-phosphate + ATP <=> D-Tagatose 1,6-bisphosphate + ADP (R03236, EC 2.7.1.11). Catalysed by 6-phosphofructokinase 1: JG540_07580; ATP-dependent phosphofructokinase / diphosphate-dependent phosphofructokinase: JG540_05285.
D-Tagatose 6-phosphate <=> D-Tagatose 1,6-bisphosphate. CTP + D-Tagatose 6-phosphate <=> CDP + D-Tagatose 1,6-bisphosphate (R03237, EC 2.7.1.11). Catalysed by 6-phosphofructokinase 1: JG540_07580.
D-Tagatose 6-phosphate <=> D-Tagatose 1,6-bisphosphate. UTP + D-Tagatose 6-phosphate <=> UDP + D-Tagatose 1,6-bisphosphate (R03238, EC 2.7.1.11). Catalysed by 6-phosphofructokinase 1: JG540_07580.
D-Tagatose 6-phosphate <=> D-Tagatose 1,6-bisphosphate. ITP + D-Tagatose 6-phosphate <=> IDP + D-Tagatose 1,6-bisphosphate (R03239, EC 2.7.1.11). Catalysed by 6-phosphofructokinase 1: JG540_07580.
myo-Inositol 4-phosphate <=> myo-Inositol. myo-Inositol 4-phosphate + H2O <=> myo-Inositol + Orthophosphate (R01186, EC 3.1.3.25). Catalysed by myo-inositol-1(or 4)-monophosphatase: JG540_05695.
Glycerone <=> Glycerone phosphate. Phosphoenolpyruvate + Glycerone <=> Pyruvate + Glycerone phosphate (R01012, EC 2.7.1.121). Catalysed by phosphoenolpyruvate---glycerone phosphotransferase subunit DhaK: dhaK (JG540_05180); phosphoenolpyruvate---glycerone phosphotransferase subunit DhaL: dhaL (JG540_05185); phosphoenolpyruvate---glycerone phosphotransferase subunit DhaM: JG540_05190.
Lactose <=> alpha-D-Glucose + D-Galactose. Lactose + H2O <=> alpha-D-Glucose + D-Galactose (R01678, EC 3.2.1.23). Catalysed by beta-galactosidase: JG540_06645.
Raffinose <=> Sucrose. Raffinose + H2O <=> D-Galactose + Sucrose (R01103, EC 3.2.1.22). Catalysed by alpha-galactosidase: JG540_09905.
Raffinose <=> Melibiose. Raffinose + H2O <=> Melibiose + D-Fructose (R02410, EC 3.2.1.26). Catalysed by beta-fructofuranosidase: JG540_05320.
Melibiose <=> D-Glucose. Melibiose + H2O <=> D-Galactose + D-Glucose (R01101, EC 3.2.1.22). Catalysed by alpha-galactosidase: JG540_09905.
Stachyose <=> D-Gal alpha 1->6D-Gal alpha 1->6D-Glucose. Stachyose + H2O <=> D-Gal alpha 1->6D-Gal alpha 1->6D-Glucose + D-Fructose (R03635, EC 3.2.1.26). Catalysed by beta-fructofuranosidase: JG540_05320.
D-Gal alpha 1->6D-Gal alpha 1->6D-Glucose <=> D-Galactose. D-Gal alpha 1->6D-Gal alpha 1->6D-Glucose + H2O <=> D-Galactose + Melibiose (R05549, EC 3.2.1.22). Catalysed by alpha-galactosidase: JG540_09905.
Raffinose <=> Stachyose. Stachyose + H2O <=> Raffinose + D-Galactose (R03634, EC 3.2.1.22). Catalysed by alpha-galactosidase: JG540_09905.
sn-Glycerol 3-phosphate <=> Glycerol. sn-Glycerol 3-phosphate + H2O <=> Glycerol + Orthophosphate (R00841, EC 3.1.3.21). Catalysed by glycerol-1-phosphatase: JG540_04360.
sn-Glycerol 3-phosphate <=> Glycerone phosphate. sn-Glycerol 3-phosphate + NAD+ <=> Glycerone phosphate + NADH + H+ (R00842, EC 1.1.1.94). Catalysed by glycerol-3-phosphate dehydrogenase (NAD(P)+): JG540_06670.
sn-Glycerol 3-phosphate <=> Glycerone phosphate. sn-Glycerol 3-phosphate + NADP+ <=> Glycerone phosphate + NADPH + H+ (R00844, EC 1.1.1.94). Catalysed by glycerol-3-phosphate dehydrogenase (NAD(P)+): JG540_06670.
sn-Glycerol 3-phosphate <=> Glycerol. ATP + Glycerol <=> ADP + sn-Glycerol 3-phosphate (R00847, EC 2.7.1.30). Catalysed by glycerol kinase: glpK (JG540_01980).
sn-Glycerol 3-phosphate <=> Glycerone phosphate. sn-Glycerol 3-phosphate + FAD <=> Glycerone phosphate + FADH2 (R00848, EC 1.1.5.3). Catalysed by glycerol-3-phosphate dehydrogenase: glpA (JG540_01990); glycerol-3-phosphate dehydrogenase subunit B: glpB (JG540_01995); glycerol-3-phosphate dehydrogenase subunit C: JG540_02000.
1,2-Diacyl-sn-glycerol <=> Phosphatidate. ATP + 1,2-Diacyl-sn-glycerol <=> ADP + Phosphatidate (R02240, EC 2.7.1.107). Catalysed by diacylglycerol kinase (ATP): JG540_05255.
N-Acetyl-D-glucosamine 6-phosphate <=> D-Glucosamine 6-phosphate. N-Acetyl-D-glucosamine 6-phosphate + H2O <=> D-Glucosamine 6-phosphate + Acetate (R02059, EC 3.5.1.25). Catalysed by N-acetylglucosamine-6-phosphate deacetylase: JG540_02960.
N-Acetyl-D-glucosamine 6-phosphate <=> N-Acetyl-D-mannosamine 6-phosphate (R02087, EC 5.1.3.9). Catalysed by N-acylglucosamine-6-phosphate 2-epimerase: JG540_03670.
Ethylene glycol <=> Glycolaldehyde. Ethylene glycol + NAD+ <=> Glycolaldehyde + NADH + H+ (R01781, EC 1.1.1.77). Catalysed by lactaldehyde reductase: fucO (JG540_06715).
Lactosylceramide <=> Globotriaosylceramide. H2O + Globotriaosylceramide <=> D-Galactose + Lactosylceramide (R05961, EC 3.2.1.22). Catalysed by alpha-galactosidase: JG540_09905.
Globotriaosylceramide <=> Globoside. H2O + Globoside <=> N-Acetyl-D-galactosamine + Globotriaosylceramide (R05963, EC 3.2.1.52). Catalysed by hexosaminidase: JG540_01310, JG540_04015, JG540_09680.
GM3 <=> GM2. GM2 + H2O <=> GM3 + N-Acetyl-D-galactosamine (R06004, EC 3.2.1.52). Catalysed by hexosaminidase: JG540_01310, JG540_04015, JG540_09680.
CDP-diacylglycerol <=> Phosphatidylglycerophosphate. CDP-diacylglycerol + sn-Glycerol 3-phosphate <=> CMP + Phosphatidylglycerophosphate (R01801, EC 2.7.8.5). Catalysed by CDP-diacylglycerol---glycerol-3-phosphate 3-phosphatidyltransferase: pgsA (JG540_03910).
Cardiolipin <=> Phosphatidylglycerol. 2 Phosphatidylglycerol <=> Cardiolipin + Glycerol (R07390, EC 2.7.8.-). Catalysed by cardiolipin synthase A/B: JG540_01090.
D-Glucose 6-phosphate <=> D-Glucose. ATP + D-Glucose <=> ADP + D-Glucose 6-phosphate (R00299, EC 2.7.1.2). Catalysed by glucokinase: JG540_03665, JG540_06385.
D-Glucose 6-phosphate <=> D-Fructose 6-phosphate (R00771, EC 5.3.1.9). Catalysed by glucose-6-phosphate isomerase: pgi.
Lactosylceramide <=> Glucosylceramide. Lactosylceramide + H2O <=> Glucosylceramide + D-Galactose (R03355, EC 3.2.1.23). Catalysed by beta-galactosidase: JG540_06645.
Lactosylceramide sulfate <=> Gangliotriaosylceramide-II3 sulfate. Gangliotriaosylceramide-II3 sulfate + H2O <=> Lactosylceramide sulfate + N-Acetyl-D-galactosamine (R12963, EC 3.2.1.52). Catalysed by hexosaminidase: JG540_01310, JG540_04015, JG540_09680.
Cys-Gly <=> Glycine + L-Cysteine. Cys-Gly + H2O <=> L-Cysteine + Glycine (R00899, EC 3.4.11.1, 3.4.11.2). Catalysed by leucyl aminopeptidase: JG540_04745; aminopeptidase N: pepN (JG540_05350), pepN (JG540_07185).
R-S-Cysteinylglycine <=> S-Substituted L-cysteine. R-S-Cysteinylglycine + H2O <=> S-Substituted L-cysteine + Glycine (R04951, EC 3.4.11.1, 3.4.11.2). Catalysed by leucyl aminopeptidase: JG540_04745; aminopeptidase N: pepN.
L-Fuculose 1-phosphate <=> Glycerone phosphate. L-Fuculose 1-phosphate <=> Glycerone phosphate + (S)-Lactaldehyde (R02262, EC 4.1.2.17). Catalysed by L-fuculose-phosphate aldolase: JG540_06610.
Peptide <=> L-Proline. Peptide + H2O <=> L-Proline + Peptide (R00135, EC 3.4.11.5). Catalysed by proline iminopeptidase: pip (JG540_03800).
L-Asparagine <=> L-Aspartate. L-Asparagine + H2O <=> L-Aspartate + Ammonia (R00485, EC 3.5.1.1). Catalysed by L-asparaginase: JG540_09235.
ITP <=> IMP. ITP + H2O <=> IMP + Diphosphate (R00720, EC 3.6.1.66). Catalysed by XTP/dITP diphosphohydrolase: rdgB.
ITP <=> IDP. ATP + IDP <=> ADP + ITP (R00722, EC 2.7.4.6). Catalysed by nucleoside-diphosphate kinase: ndk.
Ethanol <=> Acetaldehyde. Ethanol + NADP+ <=> Acetaldehyde + NADPH + H+ (R00746, EC 1.1.1.2). Catalysed by alcohol dehydrogenase (NADP+): JG540_03255.
Dolichyl phosphate D-mannose <=> GDP-mannose + Dolichyl phosphate. GDP-mannose + Dolichyl phosphate <=> GDP + Dolichyl phosphate D-mannose (R01009, EC 2.4.1.83). Catalysed by dolichol-phosphate mannosyltransferase: JG540_05275.
O-Acetyl-L-homoserine <=> L-Homocysteine. O-Acetyl-L-homoserine + Hydrogen sulfide <=> L-Homocysteine + Acetate (R01287, EC 2.5.1.49). Catalysed by O-acetylhomoserine (thiol)-lyase: JG540_01755.
Deoxycytidine <=> dCMP. dCMP + H2O <=> Deoxycytidine + Orthophosphate (R01664, EC 3.1.3.5). Catalysed by 5'-nucleotidase: JG540_01490, JG540_10110.
(R)-S-Lactoylglutathione <=> (R)-Lactate. (R)-S-Lactoylglutathione + H2O <=> Glutathione + (R)-Lactate (R01736, EC 3.1.2.6). Catalysed by hydroxyacylglutathione hydrolase: JG540_04935.
O-Acetyl-L-homoserine <=> L-Homoserine. Acetyl-CoA + L-Homoserine <=> CoA + O-Acetyl-L-homoserine (R01776, EC 2.3.1.31). Catalysed by homoserine O-acetyltransferase/O-succinyltransferase: JG540_01750.
O-Acetyl-L-homoserine <=> L-Homocysteine. O-Acetyl-L-homoserine + Thiosulfate + Thioredoxin + H+ <=> L-Homocysteine + Sulfite + Thioredoxin disulfide + Acetate (R02026). Catalysed by O-acetylhomoserine (thiol)-lyase: JG540_01755.
Propane-1,2-diol <=> (S)-Lactaldehyde. Propane-1,2-diol + NAD+ <=> (S)-Lactaldehyde + NADH + H+ (R02257, EC 1.1.1.77). Catalysed by lactaldehyde reductase: fucO.
Nicotinamide-beta-riboside <=> Nicotinamide. Nicotinamide-beta-riboside + Orthophosphate <=> Nicotinamide + alpha-D-Ribose 1-phosphate (R02294, EC 2.4.2.1). Catalysed by purine-nucleoside phosphorylase: JG540_09575; purine-nucleoside phosphorylase: deoD.
Nicotinamide-beta-riboside <=> Nicotinamide D-ribonucleotide. Nicotinamide D-ribonucleotide + H2O <=> Nicotinamide-beta-riboside + Orthophosphate (R02323, EC 3.1.3.5). Catalysed by 5'-nucleotidase: JG540_01490, JG540_10110.
Nicotinamide D-ribonucleotide <=> NAD+. NAD+ + H2O <=> AMP + Nicotinamide D-ribonucleotide (R00103, EC 3.6.1.22). Catalysed by NAD+ diphosphatase: nudC.
Nicotinamide D-ribonucleotide <=> NAD+. ATP + Nicotinamide D-ribonucleotide <=> Diphosphate + NAD+ (R00137, EC 2.7.7.18). Catalysed by nicotinate-nucleotide adenylyltransferase: JG540_06375.
Nicotinamide D-ribonucleotide <=> Nicotinate D-ribonucleotide. Nicotinamide D-ribonucleotide + H2O <=> Nicotinate D-ribonucleotide + Ammonia (R02322, EC 3.5.1.42). Catalysed by nicotinamide-nucleotide amidase: JG540_03915.
Deoxycytidine <=> Deoxyuridine. Deoxycytidine + H2O <=> Deoxyuridine + Ammonia (R02485, EC 3.5.4.5). Catalysed by cytidine deaminase: JG540_07265.
Deoxyuridine <=> dUMP. dUMP + H2O <=> Deoxyuridine + Orthophosphate (R02102, EC 3.1.3.5). Catalysed by 5'-nucleotidase: JG540_01490, JG540_10110.
Deoxyuridine <=> Uracil. Deoxyuridine + Orthophosphate <=> Uracil + 2-Deoxy-D-ribose 1-phosphate (R02484, EC 2.4.2.4, 2.4.2.1). Catalysed by thymidine phosphorylase: JG540_07260; purine-nucleoside phosphorylase: JG540_09575; purine-nucleoside phosphorylase: deoD.
beta-D-Fructose 6-phosphate <=> alpha-D-Glucose 6-phosphate. alpha-D-Glucose 6-phosphate <=> beta-D-Fructose 6-phosphate (R02740, EC 5.3.1.9). Catalysed by glucose-6-phosphate isomerase: pgi.
2-Deoxy-D-ribose 5-phosphate <=> D-Glyceraldehyde 3-phosphate. 2-Deoxy-D-ribose 5-phosphate <=> D-Glyceraldehyde 3-phosphate + Acetaldehyde (R01066, EC 4.1.2.4). Catalysed by deoxyribose-phosphate aldolase: JG540_07245.
3-Oxoacyl-[acyl-carrier protein] <=> (3R)-3-Hydroxyacyl-[acyl-carrier protein]. (3R)-3-Hydroxyacyl-[acyl-carrier protein] + NADP+ <=> 3-Oxoacyl-[acyl-carrier protein] + NADPH + H+ (R02767, EC 1.1.1.100). Catalysed by 3-oxoacyl-[acyl-carrier protein] reductase: fabG.
UDP-N-acetylmuramoyl-L-alanine <=> UDP-N-acetylmuramoyl-L-alanyl-D-glutamate. ATP + UDP-N-acetylmuramoyl-L-alanine + D-Glutamate <=> ADP + Orthophosphate + UDP-N-acetylmuramoyl-L-alanyl-D-glutamate (R02783, EC 6.3.2.9). Catalysed by UDP-N-acetylmuramoylalanine--D-glutamate ligase: murD (JG540_04100).
UDP-N-acetylmuramoyl-L-alanyl-gamma-D-glutamyl-L-lysine <=> UDPMurNAc(oyl-L-Ala-D-gamma-Glu-L-Lys-D-Ala-D-Ala). ATP + UDP-N-acetylmuramoyl-L-alanyl-gamma-D-glutamyl-L-lysine + D-Alanyl-D-alanine <=> ADP + Orthophosphate + UDPMurNAc(oyl-L-Ala-D-gamma-Glu-L-Lys-D-Ala-D-Ala) (R04573, EC 6.3.2.10). Catalysed by UDP-N-acetylmuramoyl-tripeptide--D-alanyl-D-alanine ligase: JG540_04090.
UDPMurNAc(oyl-L-Ala-D-gamma-Glu-L-Lys-D-Ala-D-Ala) <=> MurAc(oyl-L-Ala-D-gamma-Glu-L-Lys-D-Ala-D-Ala)-diphospho-undecaprenol. UDPMurNAc(oyl-L-Ala-D-gamma-Glu-L-Lys-D-Ala-D-Ala) + di-trans,poly-cis-Undecaprenyl phosphate <=> UMP + MurAc(oyl-L-Ala-D-gamma-Glu-L-Lys-D-Ala-D-Ala)-diphospho-undecaprenol (R05629, EC 2.7.8.13). Catalysed by phospho-N-acetylmuramoyl-pentapeptide-transferase: JG540_04095.
MurAc(oyl-L-Ala-D-gamma-Glu-L-Lys-D-Ala-D-Ala)-diphospho-undecaprenol <=> Undecaprenyl-diphospho-N-acetylmuramoyl-(N-acetylglucosamine)-L-alanyl-gamma-D-glutamyl-L-lysyl-D-alanyl-D-alanine. MurAc(oyl-L-Ala-D-gamma-Glu-L-Lys-D-Ala-D-Ala)-diphospho-undecaprenol + UDP-N-acetyl-alpha-D-glucosamine <=> Undecaprenyl-diphospho-N-acetylmuramoyl-(N-acetylglucosamine)-L-alanyl-gamma-D-glutamyl-L-lysyl-D-alanyl-D-alanine + UDP (R05662, EC 2.4.1.227). Catalysed by UDP-N-acetylglucosamine--N-acetylmuramyl-(pentapeptide) pyrophosphoryl-undecaprenol N-acetylglucosamine transferase: murG.
Undecaprenyl-diphospho-N-acetylmuramoyl-(N-acetylglucosamine)-L-alanyl-gamma-D-glutamyl-L-lysyl-D-alanyl-D-alanine <=> Undecaprenyl-diphospho-N-acetylmuramoyl-(N-acetylglucosamine)-L-alanyl-D-isoglutaminyl-L-lysyl-D-alanyl-D-alanine. ATP + Undecaprenyl-diphospho-N-acetylmuramoyl-(N-acetylglucosamine)-L-alanyl-gamma-D-glutamyl-L-lysyl-D-alanyl-D-alanine + Ammonia <=> ADP + Orthophosphate + Undecaprenyl-diphospho-N-acetylmuramoyl-(N-acetylglucosamine)-L-alanyl-D-isoglutaminyl-L-lysyl-D-alanyl-D-alanine (R05030, EC 6.3.5.13). Catalysed by lipid II isoglutaminyl synthase (glutamine-hydrolysing): JG540_09405; lipid II isoglutaminyl synthase (glutamine-hydrolysing): JG540_09400.
XTP <=> Xanthosine 5'-phosphate. XTP + H2O <=> Xanthosine 5'-phosphate + Diphosphate (R02720, EC 3.6.1.66). Catalysed by XTP/dITP diphosphohydrolase: rdgB.
Pantetheine <=> Pantetheine 4'-phosphate. ATP + Pantetheine <=> ADP + Pantetheine 4'-phosphate (R02971, EC 2.7.1.33). Catalysed by type I pantothenate kinase: JG540_02580.
3-Mercaptolactate <=> Mercaptopyruvate. 3-Mercaptolactate + NAD+ <=> Mercaptopyruvate + NADH + H+ (R03104, EC 1.1.1.27). Catalysed by L-lactate dehydrogenase: JG540_03995.
UDP-N-acetylmuramoyl-L-alanine <=> UDP-N-acetylmuramate. ATP + UDP-N-acetylmuramate + L-Alanine <=> ADP + Orthophosphate + UDP-N-acetylmuramoyl-L-alanine (R03193, EC 6.3.2.8). Catalysed by UDP-N-acetylmuramate--alanine ligase: JG540_04115.
Carbamate <=> Carbamoyl phosphate. ATP + Carbamate <=> ADP + Carbamoyl phosphate (R01395, EC 2.7.2.2, 6.3.5.5). Catalysed by carbamate kinase: arcC; carbamoyl-phosphate synthase large subunit: carB; carbamoyl-phosphate synthase small subunit: carA.
D-Allose 6-phosphate <=> D-Allulose 6-phosphate (R09030, EC 5.3.1.6). Catalysed by ribose 5-phosphate isomerase B: JG540_07165.
L-Selenocysteine <=> L-Alanine + Hydrogen selenide. L-Selenocysteine + Reduced acceptor <=> Hydrogen selenide + L-Alanine + Acceptor (R03599, EC 4.4.1.16). Catalysed by cysteine desulfurase / selenocysteine lyase: JG540_04430.
Glutaminyl-tRNA <=> L-Glutamyl-tRNA(Gln). Glutaminyl-tRNA + L-Glutamate + Orthophosphate + ADP <=> L-Glutamyl-tRNA(Gln) + L-Glutamine + ATP + H2O (R03905, EC 6.3.5.7). Catalysed by aspartyl-tRNA(Asn)/glutamyl-tRNA(Gln) amidotransferase subunit A: gatA (JG540_03350); aspartyl-tRNA(Asn)/glutamyl-tRNA(Gln) amidotransferase subunit B: gatB (JG540_03355); aspartyl-tRNA(Asn)/glutamyl-tRNA(Gln) amidotransferase subunit C: gatC (JG540_03345).
Globoside <=> alpha-D-Galactosyl-(1->4)-beta-D-galactosyl-(1->4)-beta-D-glucosyl-(1<->1)-ceramide. alpha-D-Galactosyl-(1->4)-beta-D-galactosyl-(1->4)-beta-D-glucosyl-(1<->1)-ceramide + N-Acetyl-D-galactosamine <=> Globoside + H2O (R04184, EC 3.2.1.52). Catalysed by hexosaminidase: JG540_01310, JG540_04015, JG540_09680.
alpha-D-Galactosyl-(1->4)-beta-D-galactosyl-(1->4)-beta-D-glucosyl-(1<->1)-ceramide <=> Lactosylceramide. alpha-D-Galactosyl-(1->4)-beta-D-galactosyl-(1->4)-beta-D-glucosyl-(1<->1)-ceramide + H2O <=> D-Galactose + Lactosylceramide (R03618, EC 3.2.1.22). Catalysed by alpha-galactosidase: JG540_09905.
N-Acetyl-D-galactosaminyl-(N-acetylneuraminyl)-D-galactosyl-D-glucosylceramide <=> GM3. N-Acetyl-D-galactosaminyl-(N-acetylneuraminyl)-D-galactosyl-D-glucosylceramide + H2O <=> GM3 + N-Acetyl-D-galactosamine (R04586, EC 3.2.1.52). Catalysed by hexosaminidase: JG540_01310, JG540_04015, JG540_09680.
GM3 <=> Lactosylceramide. Lactosylceramide + N-Acetylneuraminate <=> GM3 + H2O (R03491, EC 3.2.1.18). Catalysed by sialidase-1: JG540_01295, JG540_02880.
L-Selenocystathionine <=> Selenohomocysteine. L-Selenocystathionine + H2O <=> Selenohomocysteine + Ammonia + Pyruvate (R04941, EC 4.4.1.13). Catalysed by cysteine-S-conjugate beta-lyase: JG540_03860.
Selenohomocysteine <=> L-Selenomethionine. Selenohomocysteine + 5-Methyltetrahydropteroyltri-L-glutamate <=> L-Selenomethionine + Tetrahydropteroyltri-L-glutamate (R09365, EC 2.1.1.14). Catalysed by 5-methyltetrahydropteroyltriglutamate--homocysteine methyltransferase: JG540_01110.
L-Selenomethionine <=> Selenomethionyl-tRNA(Met). ATP + L-Selenomethionine + tRNA(Met) <=> AMP + Diphosphate + Selenomethionyl-tRNA(Met) (R04773, EC 6.1.1.10). Catalysed by methionyl-tRNA synthetase: JG540_08985.
GA2 <=> Lactosylceramide. GA2 + H2O <=> Lactosylceramide + N-Acetyl-D-galactosamine (R03492, EC 3.2.1.52). Catalysed by hexosaminidase: JG540_01310, JG540_04015, JG540_09680.
1D-chiro-Inositol <=> 1-Keto-D-chiro-inositol. 1D-chiro-Inositol + NAD+ <=> 1-Keto-D-chiro-inositol + NADH + H+ (R09951, EC 1.1.1.369). Catalysed by myo-inositol 2-dehydrogenase / D-chiro-inositol 1-dehydrogenase: iolG, JG540_02780.
(S)-2-Aminobutanoate <=> 2-Oxobutanoate. (S)-2-Aminobutanoate + 2-Oxoglutarate <=> 2-Oxobutanoate + L-Glutamate (R10991, EC 2.6.1.42). Catalysed by branched-chain amino acid aminotransferase: JG540_03435.
Isomaltose <=> D-Glucose. Isomaltose + H2O <=> alpha-D-Glucose + D-Glucose (R01718, EC 3.2.1.10). Catalysed by oligo-1,6-glucosidase: JG540_07590.
Acyl-[acyl-carrier protein] + Malonyl-[acyl-carrier protein] <=> 3-Oxoacyl-[acyl-carrier protein] + CO2 + Acyl-carrier protein (R02768, EC 2.3.1.179). Catalysed by 3-oxoacyl-[acyl-carrier-protein] synthase II: JG540_04555.

[Other genes on the map]
atpB (JG540_02905): F0F1 ATP synthase subunit A [K02108]
JG540_02915: F0F1 ATP synthase subunit B [K02109]
atpE (JG540_02910): ATP synthase F0 subunit C [K02110]
JG540_02925: F0F1 ATP synthase subunit alpha [K02111; EC 7.1.2.2, 7.2.2.1]
atpD (JG540_02935): F0F1 ATP synthase subunit beta [K02112; EC 7.1.2.2, 7.2.2.1]
atpH (JG540_02920): ATP synthase F1 subunit delta [K02113]
JG540_02940: F0F1 ATP synthase subunit epsilon [K02114]
JG540_02930: F0F1 ATP synthase subunit gamma [K02115]
nagB (JG540_03690): glucosamine-6-phosphate deaminase [K02564; EC 3.5.99.6]
JG540_04080: penicillin-binding protein 2 [K03587; EC 3.4.16.4]
JG540_00115: penicillin-binding protein 2 [K05364]

This pathway is Metabolic pathways - Actinomyces weissii.
KEGG pathway awe01100
